AGORA2 Salmonella enterica subsp enterica serovar Agona str 08 A 05: Flavonoid, isoflavonoid, and polyphenol metabolism
Organism: Salmonella enterica subsp enterica serovar Agona str 08 A 05
22 reactions and 21 genes.

reaction | equation | compartment | EC | gene rule | PMID
AMZMT: S-Adenosyl-L-methionine:zymosterol C-methyltransferase | S-Adenosyl-L-methionine + zymosterol <=> S-Adenosyl-L-homocysteine + Fecosterol + H+ | cytosol | - | SA08_RS10950 or WP_000816247.1 | -
BRGPTLMT: S-Adenosyl-L-methionine:bergaptol O-methyltransferase | S-Adenosyl-L-methionine + Bergaptol <=> S-Adenosyl-L-homocysteine + Bergapten + H+ | cytosol | - | WP_006493488.1 | -
CARTNLMT: S-Adenosyl-L-methionine: Cycloartenol Methyltransferase | S-Adenosyl-L-methionine + Cycloartenol <=> 24-Methylenecycloartanol + S-Adenosyl-L-homocysteine + H+ | cytosol | - | SA08_RS10950 or WP_000816247.1 | -
CCLYSMT: S-Adenosyl-L-methionine:cytochrome-c-L-lysine N6-methyltransferase | Protein N6,N6-dimethyl-L-lysine + S-Adenosyl-L-methionine <=> Protein N6,N6,N6-trimethyl-L-lysine + S-Adenosyl-L-homocysteine | cytosol | - | SA08_RS19450 | -
CLYSMT: S-Adenosyl-L-methionine:calmodulin-L-lysine N6-methyltransferase | S-Adenosyl-L-methionine + Calmodulin L-lysine <=> S-Adenosyl-L-homocysteine + Calmodulin N6-methyl-L-lysine + H+ | cytosol | - | SA08_RS19450 | -
MDHHTMT: S-adenosyl-L-methionine:16-methoxy-2,3-dihydro-3-hydroxytabersonine N-methyltransferase | 16-Methoxy-2,3-dihydro-3-hydroxytabersonine + S-Adenosyl-L-methionine <=> S-Adenosyl-L-homocysteine + Deacetoxyvindoline + H+ | cytosol | - | WP_000805486.1 or SA08_RS25475 | -
SMTHFMT: S-Adenosyl-L-methionine:5,7,4-trihydroxyflavone 4-O-methyltransferase | S-Adenosyl-L-methionine + Apigenin <=> Acacetin + S-Adenosyl-L-homocysteine + H+ | cytosol | - | WP_000098879.1 or SA08_RS12760 | -
HCCOAHCLT: hydroxycinnamoyl-CoA:anthocyanidin 3,5-diglucoside 5-O-glucoside-6-O-hydroxycinnamoyltransferase | Caffeoyl-CoA + Pelargonidin 3,5-di-beta-D-glucoside <=> CoA + H+ + Pelargonidin 3-glucoside 5-caffeoylglucoside | cytosol | - | SA08_RS25010 | -
HCCOAHCMLT: hydroxycinnamoyl-CoA:anthocyanidin 3,5-diglucoside 5-O-glucoside-6-O-hydroxycinnamoyltransferase | Caffeoyl-CoA + Delphinidin 3,5-diglucoside <=> CoA + Delphinidin 3-glucoside 5-caffoyl-glucoside + H+ | cytosol | - | SA08_RS25010 | -
HCCOAHCT: hydroxycinnamoyl-CoA:anthocyanidin 3,5-diglucoside 5-O-glucoside-6-O-hydroxycinnamoyltransferase | 4-coumaroyl-CoA(4-) + Pelargonidin 3,5-di-beta-D-glucoside <=> Pelargonidin 3-O-beta-D-glucoside 5-O-(6-coumaroyl-beta-D-glucoside) + CoA | cytosol | - | SA08_RS25010 | -
HCLCOAHCT: hydroxycinnamoyl-CoA:anthocyanidin 3,5-diglucoside 5-O-glucoside-6-O-hydroxycinnamoyltransferase | 4-coumaroyl-CoA(4-) + Delphinidin 3,5-diglucoside <=> Delphinidin 3-O-beta-D-glucoside 5-O-(6-coumaroyl-beta-D-glucoside) + CoA | cytosol | - | SA08_RS25010 | -
HCMLCOAHCLT: hydroxycinnamoyl-CoA:anthocyanidin 3,5-diglucoside 5-O-glucoside-6-O-hydroxycinnamoyltransferase | Caffeoyl-CoA + Cyanin <=> Cyanidin 3-glucoside 5-caffeoylglucoside + CoA + H+ | cytosol | - | SA08_RS25010 | -
HCMLCOAHCT: hydroxycinnamoyl-CoA:anthocyanidin 3,5-diglucoside 5-O-glucoside-6-O-hydroxycinnamoyltransferase | 4-coumaroyl-CoA(4-) + Cyanin <=> Cyanidin 3-O-beta-D-glucoside 5-O-(6-coumaroyl-beta-D-glucoside) + CoA | cytosol | - | SA08_RS25010 | -
KVTNHHL: Kievitone-hydrate hydro-lyase | Kievitone hydrate <=> H2O + Kievitone | cytosol | - | SA08_RS18065 | -
MBFRLAAH: 4-Methylumbelliferyl-acetate acylhydrolase | 4-Methylumbelliferyl acetate + H2O <=> Acetate + H+ + Hymecromone | cytosol | - | SA08_RS09220 or WP_000801780.1 | -
MCOAMT: Malonyl-CoA:anthranilate N-malonyltransferase | anthranilate + Malonyl-CoA <=> CoA + N-Malonylanthranilate | cytosol | - | SA08_RS26940 or WP_001186676.1 | -
MNDLTOR: (R)-mandelate:NAD+ 2-oxidoreductase | NAD+ + (R)-Mandelate <=> Benzoylformate + H+ + NADH | cytosol | - | SA08_RS15145 or WP_001289141.1 or WP_000799940.1 | -
QRCTNOR: quercetin:oxygen 2,3-oxidoreductase (decyclizing) | O2 + Quercetin <=> 2-Protocatechoylphloroglucinolcarboxylate + carbon monoxide | cytosol | - | WP_000809966.1 or WP_000639780.1 | -
RCTRNLOR: (R)-(+)-Citronellal:NAD+ Oxidoreductase | H2O + NAD+ + (R)-(+)-Citronellal <=> Citronellate + 2 H+ + NADH | cytosol | - | SA08_RS15145 or WP_001289141.1 or WP_000799940.1 | -
SCTRNLOR: (S)-(-)-Citronellal:NAD+ Oxidoreductase | H2O + NAD+ + (S)-3,7-Dimethyloct-6-enal <=> Citronellate + 2 H+ + NADH | cytosol | - | SA08_RS15145 or WP_001289141.1 or WP_000799940.1 | -
VXNTHNNI: violaxanthin-neoxanthin isomerase (epoxide-opening) | Violaxanthin <=> Neoxanthin | cytosol | - | SA08_RS26035 or SA08_RS26385 | -
VXTHNNXI: violaxanthin-neoxanthin isomerase (epoxide-opening) | 9-cis-Neoxanthin <=> 9-cis-Violaxanthin | cytosol | - | SA08_RS26035 or SA08_RS26385 | -